Alternate Carbon Metabolism in an organism or community that the file does not name
Subsystem of F_nucleatum_subsp_vincentii (behzadk/ParaGEM), a genome-scale metabolic model of an organism or community that the file does not name. It holds 46 reactions and 35 genes.
The model file names no subsystems; reactions are grouped by the subsystem or pathway that their identifiers have in BiGG, VMH, KEGG or MetaCyc, so a group may be only a fragment of its pathway.

1. Arabinose-5-phosphate isomerase, EC 5.3.1.13
   D-Ribulose 5-phosphate ⇌ D-Arabinose 5-phosphate  (cytosol)
   Genes: EAA25062_1

2. Acetyl-CoA:acetoacetyl-CoA transferase, EC 2.8.3.8
   Acetoacetate + Acetyl-CoA → Acetoacetyl-CoA + Acetate  (cytosol)
   Genes: EAA23664_1 and EAA23665_1

3. N-Acetylneuraminate lyase, EC 4.1.3.3
   N-Acetylneuraminate → N-Acetyl-D-mannosamine + Pyruvate  (cytosol)
   Genes: EAA24925_1

4. N-acetyl-D-mannosamine kinase, EC 2.7.1.60
   N-Acetyl-D-mannosamine + ATP → N-Acetyl-D-mannosamine 6-phosphate + ADP + H+  (cytosol)
   Genes: EAA23970_1

5. N-acetylmannosamine 6-phosphate epimerase, EC 5.1.3.9
   N-Acetyl-D-mannosamine 6-phosphate ⇌ N-Acetyl-D-glucosamine 6-phosphate  (cytosol)
   Genes: EAA24926_1

6. N-acetylglucosamine-6-phosphate deacetylase, EC 3.5.1.25
   N-Acetyl-D-glucosamine 6-phosphate + H2O → Acetate + D-Glucosamine 6-phosphate  (cytosol)
   Genes: EAA23142_1 or EAA23763_1

7. Aldehyde dehydrogenase (acetaldehyde, NAD), EC 1.2.1.5
   Acetaldehyde + H2O + NAD+ → Acetate + 2 H+ + NADH  (cytosol)
   Genes: EAA23564_1

8. Aldehyde dehydrogenase (acetaldehyde, NADP), EC 1.2.1.5
   Acetaldehyde + H2O + NADP+ → Acetate + 2 H+ + NADPH  (cytosol)
   Genes: EAA23564_1

9. Aldehyde dehydrogenase (propanal, NADP)
   H2O + NADP+ + Propanal → 2 H+ + NADPH + Propionate (n-C3:0)  (cytosol)
   Genes: EAA23564_1

10. Acetate-CoA ligase (ADP-forming), EC 6.2.1.13
   ATP + CoA + Propionate (n-C3:0) → ADP + Phosphate + Propanoyl-CoA  (cytosol)

11. Pyruvate synthase
   2-Oxobutanoate + CoA + Ferredoxin (oxidized form 4:2) ⇌ CO2 + H+ + Propanoyl-CoA + Ferredoxin (reduced form 4:2)  (cytosol)

12. 4-methyl-2-oxopentaoate dehydrogenase (ferredoxin)
   4-Methyl-2-oxopentanoate + CoA + Ferredoxin (oxidized form 4:2) ⇌ CO2 + H+ + Isovaleryl-CoA + Ferredoxin (reduced form 4:2)  (cytosol)

13. 3-oxoacid CoA-transferase (Succinyl-CoA: 3-methylbutanoate)
   Succinyl-CoA + 3-Methylbutanoic acid ⇌ Succinate + Isovaleryl-CoA  (cytosol)
   Genes: EAA24344_1

14. Propanoyl-CoA: succinate CoA-transferase, EC 2.8.3.1
   Propanoyl-CoA + Succinate → Propionate (n-C3:0) + Succinyl-CoA  (cytosol)
   Genes: EAA24739_1

15. Propionate kinase, EC 2.7.2.15
   ADP + Propanoyl phosphate ⇌ ATP + Propionate (n-C3:0)  (cytosol)
   Genes: EAA24988_1

16. Phosphate acetyltransferase, EC 2.3.1.8
   Phosphate + Propanoyl-CoA → CoA + Propanoyl phosphate  (cytosol)
   Genes: EAA24987_1

17. L-fucose isomerase, EC 5.3.1.3
   D Arabinose ⇌ D-Ribulose  (cytosol)
   Genes: EAA24373_1

18. Acetyl-CoA:butyrate-CoA transferase, EC 2.8.3.8
   Acetyl-CoA + Butyrate (n-C4:0) → Acetate + Butanoyl-CoA  (cytosol)
   Genes: EAA23664_1 and EAA23665_1

19. Fatty acid oxidation (Butanoyl-CoA )
   Butanoyl-CoA + FAD + H2O + NAD+ → Acetoacetyl-CoA + FADH2 + H+ + NADH  (cytosol)

20. Dihydroxyacetone phosphotransferase, EC 2.7.1.121
   Dihydroxyacetone + Phosphoenolpyruvate → Dihydroxyacetone phosphate + Pyruvate  (cytosol)
   Genes: EAA23345_1 and EAA23880_1 and EAA23881_1 and EAA24688_1 and EAA24689_1

21. Glycerol-3-phosphate dehydrogenase (NADP), EC 1.1.1.94
   Glycerol 3-phosphate + NADP+ ⇌ Dihydroxyacetone phosphate + H+ + NADPH  (cytosol)
   Genes: EAA25065_1

22. Tagatose-bisphosphate aldolase, EC 4.1.2.40
   D-Tagatose 1,6-biphosphate ⇌ Dihydroxyacetone phosphate + Glyceraldehyde 3-phosphate  (cytosol)

23. Fructose-1-phosphate kinase, EC 2.7.1.56
   ATP + D-Fructose 1-phosphate → ADP + D-Fructose 1,6-bisphosphate + H+  (cytosol)
   Genes: EAA24810_1

24. Galactokinase, EC 2.7.1.6
   ATP + D-Galactose ⇌ ADP + Alpha-D-Galactose 1-phosphate + H+  (cytosol)
   Genes: EAA24731_1

25. UDPglucose--hexose-1-phosphate uridylyltransferase, EC 2.7.7.12
   Alpha-D-Galactose 1-phosphate + UDPglucose ⇌ D-Glucose 1-phosphate + UDPgalactose  (cytosol)

26. Maltodextrin phosphorylase (maltopentaose), EC 2.4.1.1
   Maltopentaose + Phosphate ⇌ D-Glucose 1-phosphate + Maltotetraose  (cytosol)

27. Maltodextrin phosphorylase (maltohexaose), EC 2.4.1.1
   Maltohexaose + Phosphate ⇌ D-Glucose 1-phosphate + Maltopentaose  (cytosol)

28. Maltodextrin phosphorylase (maltoheptaose), EC 2.4.1.1
   Maltoheptaose + Phosphate ⇌ D-Glucose 1-phosphate + Maltohexaose  (cytosol)

29. Phosphoglucomutase, EC 5.4.2.5
   D-Glucose 1-phosphate ⇌ D-Glucose 6-phosphate  (cytosol)
   Genes: EAA24016_1

30. Amylomaltase (maltohexaose), EC 2.4.1.25
   Maltose + Maltohexaose → D-Glucose + Maltoheptaose  (cytosol)
   Genes: EAA24902_1

31. Amylomaltase (maltopentaose), EC 2.4.1.25
   Maltose + Maltopentaose → D-Glucose + Maltohexaose  (cytosol)
   Genes: EAA24902_1

32. Amylomaltase (maltotetraose), EC 2.4.1.25
   Maltose + Maltotetraose → D-Glucose + Maltopentaose  (cytosol)
   Genes: EAA24902_1

33. Maltodextrin glucosidase (maltotetraose)
   H2O + Maltotetraose → D-Glucose + Maltotriose  (cytosol)

34. Amylomaltase (maltotriose), EC 2.4.1.25
   Maltose + Maltotriose → D-Glucose + Maltotetraose  (cytosol)
   Genes: EAA24902_1

35. UDPglucose 4-epimerase, EC 5.1.3.2
   UDPglucose ⇌ UDPgalactose  (cytosol)
   Genes: EAA24733_1

36. Galactitol-1-phosphate dehydrogenase, EC 1.1.1.251, 1.1.1.
   Galactitol 1-phosphate + NAD+ ⇌ H+ + NADH + D-Tagatose 6-phosphate  (cytosol)

37. Phosphofructokinase, EC 2.7.1.56
   ATP + D-Tagatose 6-phosphate → ADP + H+ + D-Tagatose 1,6-biphosphate  (cytosol)
   Genes: EAA25082_1

38. Glycolate oxidase
   Glycolate + Menaquinone 8 → Glyoxylate + Menaquinol 8  (cytosol)
   Genes: EAA25126_1 and EAA25131_1

39. Glycerol kinase, EC 2.7.1.30
   ATP + Glycerol → ADP + Glycerol 3-phosphate + H+  (cytosol)
   Genes: EAA23344_1

40. Hydroxypyruvate reductase (NADH), EC 1.1.1.81
   H+ + Hydroxypyruvate + NADH → (R)-Glycerate + NAD+  (cytosol)
   Genes: EAA24434_1 or EAA24587_1

41. Acetyl-CoA:hexanoate-CoA transferase, EC 2.8.3.8
   Acetyl-CoA + Hexanoate (n-C6:0) → Acetate + Hexanoyl-CoA (n-C6:0CoA)  (cytosol)
   Genes: EAA23664_1 and EAA23665_1

42. Lactaldehyde dehydrogenase, EC 1.2.1.22
   H2O + L-Lactaldehyde + NAD+ → 2 H+ + L-Lactate + NADH  (cytosol)
   Genes: EAA23564_1

43. 2-Oxobutanoate formate lyase, EC 2.3.1.54
   2-Oxobutanoate + CoA → Formate + Propanoyl-CoA  (cytosol)
   Genes: EAA23696_1 or (EAA23695_1 and EAA23696_1)

44. Phenylacetate-CoA ligase, EC 6.2.1.30
   ATP + CoA + Phenylacetic acid → AMP + Phenylacetyl-CoA + Diphosphate  (cytosol)
   Genes: EAA23874_1

45. Phosphomannomutase, EC 5.4.2.8
   D-Mannose 1-phosphate ⇌ D-Mannose 6-phosphate  (cytosol)
   Genes: EAA23387_1

46. Ribokinase, EC 2.7.1.15
   ATP + D-Ribose → ADP + H+ + Alpha-D-Ribose 5-phosphate  (cytosol)

Genes: EAA25062_1, EAA23664_1, EAA23665_1, EAA24925_1, EAA23142_1, EAA23763_1, EAA23564_1, EAA24902_1, EAA24926_1, EAA23970_1, EAA24373_1, EAA23345_1, EAA23880_1, EAA23881_1, EAA24688_1, EAA24689_1, EAA24810_1, EAA25065_1, EAA24731_1, EAA25126_1, EAA25131_1, EAA23344_1, EAA24434_1, EAA24587_1, EAA23696_1, EAA23695_1, EAA24344_1, EAA23874_1, EAA25082_1, EAA24016_1, EAA23387_1, EAA24988_1, EAA24739_1, EAA24987_1, EAA24733_1